GCA_001077535.2 (dienerlab/2026_strain_course): TCA cycle IV (2-oxoglutarate decarboxylase)
Organism: an organism or community that the file does not name
15 reactions and 3 genes.

- H2O + NADP + 4-Oxobutanoate => 2 H+ + NADPH + Succinate in the cytosol. Succinate-semialdehyde:NADP+ oxidoreductase (EC 1.2.1.79), encoded by CP011968_1_621. KEGG R00714; MetaNetX MNXR104541.
- Citrate <=> Isocitrate in the cytosol. citrate hydroxymutase (EC 4.2.1.3), encoded by CP011968_1_879. KEGG R01324; MetaNetX MNXR95384.
- NADP + Isocitrate => CO2 + NADPH + 2-Oxoglutarate in the cytosol. Isocitrate:NADP+ oxidoreductase (decarboxylating) (EC 1.1.1.42), encoded by CP011968_1_880. KEGG R00267; MetaNetX MNXR100781.
- NADP + Isocitrate <=> H+ + NADPH + Oxalosuccinate in the cytosol. Isocitrate:NADP+ oxidoreductase (decarboxylating) (EC 1.1.1.42), encoded by CP011968_1_880. KEGG R01899; MetaNetX MNXR105340.
- H+ + Oxalosuccinate => CO2 + 2-Oxoglutarate in the cytosol. oxalosuccinate carboxy-lyase (2-oxoglutarate-forming) (EC 1.1.1.42), encoded by CP011968_1_880. KEGG R00268; MetaNetX MNXR105305.
- NADP + D-threo-Isocitric acid <=> H+ + NADPH + Oxalosuccinate in the cytosol. Isocitrate:NADP+ oxidoreductase (EC 1.1.1.42), encoded by CP011968_1_880.
- NADP + D-erythro-Isocitric acid <=> H+ + NADPH + Oxalosuccinate in the cytosol. Isocitrate:NADP+ oxidoreductase (EC 1.1.1.42), encoded by CP011968_1_880.
- Isocitrate <=> H2O + cis-Aconitate in the cytosol. isocitrate hydro-lyase (cis-aconitate-forming) (EC 4.2.1.3), encoded by CP011968_1_879. KEGG R01900; MetaNetX MNXR95387.
- Citrate <=> H2O + cis-Aconitate in the cytosol. citrate hydro-lyase (cis-aconitate-forming) (EC 4.2.1.3), encoded by CP011968_1_879. KEGG R01325; MetaNetX MNXR95386.
- D-threo-Isocitric acid <=> H2O + cis-Aconitate in the cytosol. isocitrate hydro-lyase (cis-aconitate-forming) (EC 4.2.1.3), encoded by CP011968_1_879.
- D-erythro-Isocitric acid <=> H2O + cis-Aconitate in the cytosol. isocitrate hydro-lyase (cis-aconitate-forming) (EC 4.2.1.3), encoded by CP011968_1_879.
- Citrate <=> D-threo-Isocitric acid in the cytosol. citrate hydroxymutase (EC 4.2.1.3), encoded by CP011968_1_879.
- NADP + D-threo-Isocitric acid => CO2 + NADPH + 2-Oxoglutarate in the cytosol. Isocitrate:NADP+ oxidoreductase (decarboxylating) (EC 1.1.1.42), encoded by CP011968_1_880.
- Citrate <=> D-erythro-Isocitric acid in the cytosol. citrate hydroxymutase (EC 4.2.1.3), encoded by CP011968_1_879.
- NADP + D-erythro-Isocitric acid => CO2 + NADPH + 2-Oxoglutarate in the cytosol. Isocitrate:NADP+ oxidoreductase (decarboxylating) (EC 1.1.1.42), encoded by CP011968_1_880.

Genes: CP011968_1_880, CP011968_1_621, CP011968_1_879